Nicotinate and nicotinamide metabolism in Lachnoclostridium sp. An131
Subsystem of 1965555.0 (lanl/friendlyNets), a genome-scale metabolic model of Lachnoclostridium sp. An131. It holds 15 reactions and 11 genes.
The model file names no subsystems; reactions are grouped by the subsystem or pathway that their identifiers have in BiGG, VMH, KEGG or MetaCyc, so a group may be only a fragment of its pathway.

reaction | equation | compartment | EC | gene rule | PMID
rxn01646_c0: N-Ribosylnicotinamide:orthophosphate ribosyltransferase | N-Ribosylnicotinamide + Phosphate <-> H+ + Nicotinamide + Ribose 1-phosphate | cytosol | 2.4.2.1 | WP_087166028.1 | -
rxn00938_c0: Nicotinamide amidohydrolase | Nicotinamide + H2O -> Niacin + NH3 | cytosol | 3.5.1.19, 3.5.1.4 | WP_087166299.1 | -
rxn08981_c0: nicotinic acid mononucleotide pyrophosphorylase | H2O + ATP + PRPP + Niacin -> ADP + Phosphate + PPi + H+ + Nicotinate ribonucleotide | cytosol | 2.4.2.11, 6.3.4.21 | WP_087163449.1 | -
rxn02400_c0: Nicotinate D-ribonucleotide phosphohydrolase | Nicotinate ribonucleotide + H2O -> Nicotinate D-ribonucleoside + Phosphate | cytosol | 3.1.3.5 | WP_242963669.1 | -
rxn01647_c0: Nicotinate D-ribonucleoside:orthophosphate ribosyltransferase | Phosphate + Nicotinate D-ribonucleoside <-> H+ + Niacin + Ribose 1-phosphate | cytosol | 2.4.2.1 | WP_087166028.1 | -
rxn01265_c0: Nicotinate D-ribonucleotide:diphosphate phosphoribosyltransferase | PPi + Nicotinate ribonucleotide <-> PRPP + Niacin | cytosol | 2.4.2.11 | WP_087163449.1 | -
rxn39982_c0: nicotinate D-ribonucleoside ribohydrolase | H2O + Nicotinate D-ribonucleoside -> H+ + D-Ribose + Niacin | cytosol | - | - | -
rxn01669_c0: Nicotinamide-D-ribonucleotide amidohydrolase | H2O + Nicotinamide ribonucleotide <-> NH3 + Nicotinate ribonucleotide | cytosol | 3.5.1.42 | WP_087164750.1 | -
rxn02155_c0: ATP:nicotinamide-nucleotide adenylyltransferase | ATP + Nicotinate ribonucleotide <-> Deamido-NAD + PPi | cytosol | 2.7.7.1, 2.7.7.18 | WP_087165752.1 | -
rxn00138_c0: deamido-NAD+:ammonia ligase (AMP-forming) | ATP + NH3 + Deamido-NAD -> NAD + PPi + AMP + 2 H+ | cytosol | 6.3.1.5, 6.3.5.1 | WP_087166208.1 | -
rxn00076_c0: NAD+ phosphohydrolase | H2O + NAD -> AMP + 2 H+ + Nicotinamide ribonucleotide | cytosol | 3.6.1.22, 3.6.1.9 | WP_087164316.1 | -
rxn00105_c0: ATP:nicotinamide-nucleotide adenylyltransferase | ATP + Nicotinamide ribonucleotide -> NAD + PPi | cytosol | 2.7.7.1, 2.7.7.18 | WP_087164221.1 or WP_087165752.1 | -
rxn01671_c0: ATP:N-ribosylnicotinamide 5'-phosphotransferase | ATP + N-Ribosylnicotinamide -> ADP + H+ + Nicotinamide ribonucleotide | cytosol | 2.7.1.22 | WP_087164221.1 | -
rxn00077_c0: ATP:NAD+ 2'-phosphotransferase | ATP + NAD -> NADP + ADP + H+ | cytosol | 2.7.1.23 | WP_087164718.1 | -
rxn00338_c0: L-aspartate:oxygen oxidoreductase | O2 + L-Aspartate -> Iminoaspartate + H2O2 + H+ | cytosol | 1.4.3.16 | WP_087164868.1 | -

Genes: WP_242963669.1, WP_087164750.1, WP_087166299.1, WP_087165752.1, WP_087166028.1, WP_087164221.1, WP_087163449.1, WP_087164316.1, WP_087164718.1, WP_087164868.1, WP_087166208.1